One subsystem of Lactobacillus kunkeei strain AR114 (Tjmoutinho/Lactobacillus), a genome-scale metabolic model of Apilactobacillus kunkeei: 5 reactions and 3 genes.
The model file names no subsystems; reactions are grouped by the subsystem or pathway that their identifiers have in BiGG, VMH, KEGG or MetaCyc, so a group may be only a fragment of its pathway.

- UTP + D-Tagatose 6-phosphate <-> UDP + H+ + D-Tagatose 1,6-biphosphate in the cytosol. UTP:D-Tagatose 6-phosphate 1-phosphotransferase (EC 2.7.1.11), encoded by 148814_._6_._peg_._9 or 148814_._6_._peg_._949.
- CTP + D-Tagatose 6-phosphate <-> H+ + CDP + D-Tagatose 1,6-biphosphate in the cytosol. CTP:D-Tagatose 6-phosphate 1-phosphotransferase (EC 2.7.1.11), encoded by 148814_._6_._peg_._9 or 148814_._6_._peg_._949.
- ATP + D-Tagatose 6-phosphate <-> ADP + H+ + D-Tagatose 1,6-biphosphate in the cytosol. ATP:D-tagatose-6-phosphate 1-phosphotransferase (EC 2.7.1.11, 2.7.1.144, 2.7.1.56), encoded by 148814_._6_._peg_._9 or 148814_._6_._peg_._949.
- ITP + D-Tagatose 6-phosphate <-> H+ + IDP + D-Tagatose 1,6-biphosphate in the cytosol. ITP:D-Tagatose 6-phosphate 1-phosphotransferase (EC 2.7.1.11), encoded by 148814_._6_._peg_._9 or 148814_._6_._peg_._949.
- UDP-glucose <-> UDP-galactose in the cytosol. UDPglucose 4-epimerase (EC 5.1.3.2), encoded by 148814_._6_._peg_._508.

Subsystem: Galactose metabolism